De Novo Triacylglycerol Biosynthesis TG(24:0/20:5(5Z,8Z,11Z,14Z,17Z)/20:1(11Z)) (SMP0020581, PW021456)

Organism: Homo sapiens
Category: Metabolic

Summary:
A triglyceride (TG, triacylglycerol, TAG, or triacylglyceride) is an ester derived from glycerol and three fatty acids. Triglycerides are the main constituents of body fat in humans and other animals, as well as vegetable fat. They are also present in the blood to enable the bidirectional transference of adipose fat and blood glucose from the liver, and are a major component of human skin oils. (Wikipedia) De novo biosynthesis of triglycerides is also known as the phosphatidic acid pathway, and it is mainly associated with the liver and adipose tissue. All membrane-localized enzymes are coloured dark green in the image. First, dihydroxyacetone phosphate (or glycerone phosphate) from glycolysis is used by the cytosolic enzyme glycerol-3-phosphate dehydrogenase [NAD(+)] to synthesize sn-glycerol 3-phosphate. Second, the mitochondrial outer membrane enzyme glycerol-3-phosphate acyltransferase esterifies an acyl-group to the sn-1 position of sn-glycerol 3-phosphate to form 1-acyl-sn-glycerol 3-phosphate (lysophosphatidic acid or LPA). The next three steps are localized to the endoplasmic reticulum membrane. The enzyme 1-acyl-sn-glycerol-3-phosphate acyltransferase converts LPA into phosphatidic acid (1,2-diacyl-sn-glycerol 3-phosphate) by esterifying an acyl-group to the sn-2 position of the glycerol backbone. Next, magnesium-dependent phosphatidate phosphatase catalyzes the conversion of phosphatidic acid into diacylglycerol. Last, the enzyme diacylglycerol O-acyltransferase synthesizes triacylglycerol from diacylglycerol and a fatty acyl-CoA.

Reactions:
1. NADH + Dihydroxyacetone phosphate + Hydrogen Ion => NAD + Glycerol 3-phosphate; enzyme: Glycerol-3-phosphate dehydrogenase [NAD(+)], cytoplasmic (GPD1)
2. Tetracosanoyl-CoA + Glycerol 3-phosphate => Coenzyme A + LPA(24:0/0:0); enzyme: Glycerol-3-phosphate acyltransferase 1, mitochondrial (GPAM)
3. Eicosapentaenoyl-CoA + LPA(24:0/0:0) => Coenzyme A + PA(24:0/20:5(5Z,8Z,11Z,14Z,17Z)); enzyme: 1-acyl-sn-glycerol-3-phosphate acyltransferase alpha (AGPAT1)
4. PA(24:0/20:5(5Z,8Z,11Z,14Z,17Z)) + Water => DG(24:0/20:5(5Z,8Z,11Z,14Z,17Z)/0:0) + Phosphate; enzyme: Phosphatidate phosphatase LPIN1 (LPIN1)
5. DG(24:0/20:5(5Z,8Z,11Z,14Z,17Z)/0:0) + Gondoyl-CoA => Coenzyme A + TG(24:0/20:5(5Z,8Z,11Z,14Z,17Z)/20:1(11Z)); enzyme: Diacylglycerol O-acyltransferase 1 (DGAT1)

Linked pathways:
Glycolysis via Dihydroxyacetone phosphate

Proteins:
Glycerol-3-phosphate acyltransferase 1, mitochondrial (GPAM, Q9HCL2); Glycerol-3-phosphate dehydrogenase [NAD(+)], cytoplasmic (GPD1, P21695); 1-acyl-sn-glycerol-3-phosphate acyltransferase alpha (AGPAT1, Q99943); Diacylglycerol O-acyltransferase 1 (DGAT1, O75907); Phosphatidate phosphatase LPIN1 (LPIN1, Q14693)

Metabolites:
Coenzyme A; DG(24:0/20:5(5Z,8Z,11Z,14Z,17Z)/0:0); Dihydroxyacetone phosphate; Eicosapentaenoyl-CoA; Glycerol 3-phosphate; Gondoyl-CoA; Hydrogen Ion; LPA(24:0/0:0); NAD; NADH; PA(24:0/20:5(5Z,8Z,11Z,14Z,17Z)); Phosphate; TG(24:0/20:5(5Z,8Z,11Z,14Z,17Z)/20:1(11Z)); Tetracosanoyl-CoA; Water

References:
PMID 18238778, PMID 21873652, PMID 16214399, PMID 8944226, PMID 24549054, PMID 7772607, PMID 14702039, PMID 17974005